Cardiolipin Biosynthesis CL(a-13:0/i-15:0/i-21:0/i-16:0)[rac] (SMP0397115)

Organism: Homo sapiens
Category: Metabolite Pathway / Metabolic

Reactions among these elements:
1. Dihydroxyacetone phosphate + NADH => Glycerol 3-phosphate + NAD; catalysed by Glycerol-3-phosphate dehydrogenase [NAD(+)], cytoplasmic (GPD1)
2. Anteisotridecanoyl-CoA + Glycerol 3-phosphate => Coenzyme A + LysoPA(a-13:0/0:0); catalysed by Glycerol-3-phosphate acyltransferase (GPAM)
3. LysoPA(a-13:0/0:0) + Isopentadecanoyl-CoA => PA(a-13:0/i-15:0) + Coenzyme A; catalysed by 1-Acyl-sn-glycerol-3-phosphate acyltransferase epsilon (AGPAT5)
4. Cytidine triphosphate + PA(a-13:0/i-15:0) => Pyrophosphate + CDP-DG(a-13:0/i-15:0); catalysed by Phosphatidate cytidylyltransferase 2 (CDS2)
5. CDP-DG(a-13:0/i-15:0) + Glycerol 3-phosphate => PGP(a-13:0/i-15:0) + Cytidine monophosphate; catalysed by CDP-diacylglycerol--glycerol-3-phosphate 3-phosphatidyltransferase, mitochondrial (PGS1)

Proteins:
Glycerol-3-phosphate dehydrogenase [NAD(+)], cytoplasmic (GPD1, P21695); 1-Acyl-sn-glycerol-3-phosphate acyltransferase epsilon (AGPAT5, Q9NUQ2); Phosphatidate cytidylyltransferase 2 (CDS2, O95674); CDP-diacylglycerol--glycerol-3-phosphate 3-phosphatidyltransferase, mitochondrial (PGS1, Q32NB8); Phosphatidylglycerophosphatase and protein-tyrosine phosphatase 1 (PTPMT1, Q8WUK0); Cardiolipin synthase (CRLS1, Q9UJA2); Glycerol-3-phosphate acyltransferase

Genes in the diagram:
GPAM

Metabolites:
Anteisotridecanoyl-CoA; CDP-DG(a-13:0/i-15:0); CDP-DG(i-21:0/i-16:0); Coenzyme A; Cytidine monophosphate; Cytidine triphosphate; Dihydroxyacetone phosphate; Glycerol 3-phosphate; Hydrogen Ion; Isopentadecanoyl-CoA; LysoPA(a-13:0/0:0); NAD; NADH; PA(a-13:0/i-15:0); PG(16:0/16:0); PGP(a-13:0/i-15:0); Phosphate; Pyrophosphate; Water

Summary:
Cardiolipin (CL) is an important component of the inner mitochondrial membrane where it constitutes about 20% of the total lipid composition. It is essential for the optimal function of numerous enzymes that are involved in mitochondrial energy metabolism (Wikipedia). Cardiolipin biosynthesis occurs mainly in the mitochondria, but there also exists an alternative synthesis route for CDP-diacylglycerol that takes place in the endoplasmic reticulum. This second route may supplement this pathway. All membrane-localized enzymes are coloured dark green in the image. First, dihydroxyacetone phosphate (or glycerone phosphate) from glycolysis is used by the cytosolic enzyme glycerol-3-phosphate dehydrogenase [NAD(+)] to synthesize sn-glycerol 3-phosphate. Second, the mitochondrial outer membrane enzyme glycerol-3-phosphate acyltransferase esterifies an acyl-group to the sn-1 position of sn-glycerol 3-phosphate to form 1-acyl-sn-glycerol 3-phosphate (lysophosphatidic acid or LPA). Third, the enzyme 1-acyl-sn-glycerol-3-phosphate acyltransferase converts LPA into phosphatidic acid (PA or 1,2-diacyl-sn-glycerol 3-phosphate) by esterifying an acyl-group to the sn-2 position of the glycerol backbone. PA is then transferred to the inner mitochondrial membrane to continue cardiolipin synthesis. Fourth, magnesium-dependent phosphatidate cytidylyltransferase catalyzes the conversion of PA into CDP-diacylglycerol. Fifth, CDP-diacylglycerol--glycerol-3-phosphate 3-phosphatidyltransferase synthesizes phosphatidylglycerophosphate (PGP). Sixth, phosphatidylglycerophosphatase and protein-tyrosine phosphatase dephosphorylates PGP to form phosphatidylglycerol (PG). Last, cardiolipin synthase catalyzes the synthesis of cardiolipin by transferring a phosphatidyl group from a second CDP-diacylglycerol to PG. It requires a divalent metal cation cofactor.

References:
PMID 16678169, PMID 21173190, PMID 22409430, PMID 16460752, PMID 24549054, PMID 7772607, PMID 14702039, PMID 17974005